A KEGG organism pathway
Organism: Halomonas sp. 1513 (Prokaryotes > Bacteria > other Gammaproteobacteria > Halomonas)
The steps and any description are KEGG's general ones. This genome's genes are matched to them by orthology.

Reactions
- L-Tyrosine <=> 3-(4-Hydroxyphenyl)pyruvate. L-Tyrosine + 2-Oxoglutarate <=> 3-(4-Hydroxyphenyl)pyruvate + L-Glutamate (R00734, EC 2.6.1.1, 2.6.1.9). Catalysed by aspartate aminotransferase: BWR19_08495; aspartate aminotransferase: BWR19_11480; histidinol-phosphate aminotransferase: BWR19_11075, BWR19_17215.
- Prephenate => 3-(4-Hydroxyphenyl)pyruvate. Prephenate + NAD+ <=> 3-(4-Hydroxyphenyl)pyruvate + CO2 + NADH + H+ (R01728, EC 1.3.1.12). Catalysed by cyclohexadieny/prephenate dehydrogenase / 3-phosphoshikimate 1-carboxyvinyltransferase: BWR19_08095.

Name of this pathway: Novobiocin biosynthesis - Halomonas sp. 1513
KEGG pathway halo00401
Class: Metabolism > Biosynthesis of other secondary metabolites
